beta-D-glucuronide and D-glucuronate degradation in an organism or community that the file does not name
Subsystem of GCA_000020225.1 (dienerlab/2026_strain_course), a genome-scale metabolic model of an organism or community that the file does not name. It holds 4 reactions and 3 genes.

reaction | equation | compartment | EC | gene rule | PMID
beta-D-glucuronoside glucuronosohydrolase | H2O + Luteolin 7-O-[beta-D-glucuronosyl-(1->2)-beta-D-glucuronide]-4'-O-beta-D- glucuronide -> Glucuronate + Luteolin 7-O-beta-D-diglucuronide | cytosol | 3.2.1.31 | CP001071_1_1670 or CP001071_1_1672 or CP001071_1_292 | -
SN38 glucuronide glucuronosohydrolase | H2O + SN-38G -> Glucuronate + SN-38 | cytosol | 3.2.1.31 | CP001071_1_1670 or CP001071_1_1672 or CP001071_1_292 | -
beta-D-glucuronoside glucuronosohydrolase | H2O + Luteolin 7-O-[beta-D-glucuronosyl-(1->2)-beta-D-glucuronide]-4'-O-beta-D- glucuronide -> Luteolin 7-O-beta-D-diglucuronide + beta-D-Glucuronic acid | cytosol | 3.2.1.31 | CP001071_1_1670 or CP001071_1_1672 or CP001071_1_292 | -
SN38 glucuronide glucuronosohydrolase | H2O + SN-38G -> SN-38 + beta-D-Glucuronic acid | cytosol | 3.2.1.31 | CP001071_1_1670 or CP001071_1_1672 or CP001071_1_292 | -